P3_G6 (Mvgnu/glyclact): TCA cycle
Organism: an organism or community that the file does not name
3 reactions and 4 genes.
The model file names no subsystems; reactions are grouped by the subsystem or pathway that their identifiers have in BiGG, VMH, KEGG or MetaCyc, so a group may be only a fragment of its pathway.

1. Pyruvate carboxylase, EC 6.4.1.1
   ATP + Bicarbonate + Pyruvate -> ADP + H+ + Oxaloacetate + Phosphate  (cytosol)
   Genes: ACHFPADA_01124

2. Pyruvate dehydrogenase (dihydrolipoamide dehydrogenase) reversible, EC 1.8.1.4
   Dihydrolipoamide + NAD+ -> H+ + Lipoamide + NADH  (cytosol)
   Genes: ACHFPADA_01118 or ACHFPADA_02540

3. Oxoglutarate dehydrogenase (lipoamide), EC 1.2.4.2
   2-Oxoglutarate + H+ + Lipoamide <-> CO2 + S Succinyldihydrolipoamide  (cytosol)
   Genes: ACHFPADA_02006